Pathway: Degradation of aromatic compounds - Bradyrhizobium oligotrophicum
KEGG pathway aol01220
Organism: Bradyrhizobium oligotrophicum (Prokaryotes > Bacteria > Alphaproteobacteria > Bradyrhizobium)
The steps and any description are KEGG's general ones. This genome's genes are matched to them by orthology.
Class: Pathway map

[Homoprotocatechuate degradation, homoprotocatechuate => 2-oxohept-3-enedioate (module M00533, partly present)]
Step 1: 3,4-Dihydroxyphenylacetate => 2-Hydroxy-5-carboxymethylmuconate semialdehyde. 3,4-Dihydroxyphenylacetate + Oxygen <=> 2-Hydroxy-5-carboxymethylmuconate semialdehyde (R03303, EC 1.13.11.15). Catalysed by 3,4-dihydroxyphenylacetate 2,3-dioxygenase: S58_30090.
Step 2: 2-Hydroxy-5-carboxymethylmuconate semialdehyde => 5-Carboxymethyl-2-hydroxymuconate. 2-Hydroxy-5-carboxymethylmuconate semialdehyde + NAD+ + H2O <=> 5-Carboxymethyl-2-hydroxymuconate + NADH + H+ (R04418, EC 1.1.1.312, 1.2.1.60). Catalysed by 5-carboxymethyl-2-hydroxymuconic-semialdehyde dehydrogenase: S58_50190; 2-hydroxy-4-carboxymuconate semialdehyde hemiacetal dehydrogenase: S58_52560.
Step 3: 5-Carboxymethyl-2-hydroxymuconate <=> 5-Carboxy-2-oxohept-3-enedioate (R04379, EC 5.3.3.10). Catalysed by 5-carboxymethyl-2-hydroxymuconate isomerase: S58_50180.
Step 4: 5-Carboxy-2-oxohept-3-enedioate => 2-Hydroxyhepta-2,4-dienedioate. Reaction R04380. No gene is listed for this step.
Step 5: 2-Hydroxyhepta-2,4-dienedioate => 2-Oxohept-3-enedioate. Reaction R04134. No gene is listed for this step.

[Toluene degradation, toluene => benzoate (module M00538, partly present)]
Step 1: Toluene => Benzyl alcohol. Benzyl alcohol + 2 Oxidized ferredoxin + H2O <=> Toluene + Oxygen + 2 Reduced ferredoxin + 2 H+ (R02550, EC 1.14.13.-). Catalysed by toluene monooxygenase system protein A: S58_10670; toluene monooxygenase system protein B: S58_10660; toluene monooxygenase system ferredoxin subunit: S58_10650, S58_37600; toluene monooxygenase system protein D: S58_10640; toluene monooxygenase system protein E: S58_10630; toluene monooxygenase electron transfer component: S58_10620.
Step 2: Benzyl alcohol => Benzaldehyde. Benzyl alcohol + NAD+ <=> Benzaldehyde + NADH + H+ (R01763, EC 1.1.1.90). Catalysed by aryl-alcohol dehydrogenase: S58_21380.
Step 3: Benzaldehyde => Benzoate. Reaction R01419. No gene is listed for this step.

[Catechol ortho-cleavage, catechol => 3-oxoadipate (module M00568, partly present)]
Step 1: Catechol => cis,cis-Muconate. Catechol + Oxygen <=> cis,cis-Muconate (R00817, EC 1.13.11.1). Catalysed by catechol 1,2-dioxygenase: S58_71050.
Step 2: cis,cis-Muconate => (S)-5-Oxo-2,5-dihydrofuran-2-acetate. Reaction R06989. No gene is listed for this step.
Step 3: (S)-5-Oxo-2,5-dihydrofuran-2-acetate => 2-Oxo-2,3-dihydrofuran-5-acetate. Reaction R06990. No gene is listed for this step.
Step 4: 2-Oxo-2,3-dihydrofuran-5-acetate => 3-Oxoadipate. 2-Oxo-2,3-dihydrofuran-5-acetate + H2O <=> 3-Oxoadipate (R02991, EC 3.1.1.24). Catalysed by 3-oxoadipate enol-lactonase: S58_47540, S58_48370, S58_52780.

[Further reactions]
- Catechol => 2-Hydroxymuconate semialdehyde. Catechol + Oxygen <=> 2-Hydroxymuconate semialdehyde (R00816, EC 1.13.11.2). Catalysed by catechol 2,3-dioxygenase: S58_40430.
- 2-Hydroxymuconate <=> gamma-Oxalocrotonate (R03966, EC 5.3.2.6). Catalysed by 4-oxalocrotonate tautomerase: S58_17450, S58_31320, S58_62100.
- 2-Hydroxy-2,4-pentadienoate => 4-Hydroxy-2-oxopentanoate. 2-Hydroxy-2,4-pentadienoate + H2O <=> 4-Hydroxy-2-oxopentanoate (R02601, EC 4.2.1.80). Catalysed by 2-keto-4-pentenoate hydratase: S58_01970, S58_26430.
- 4-Methylcatechol => 2-Hydroxy-5-methyl-cis,cis-muconic semialdehyde. 4-Methylcatechol + Oxygen <=> 2-Hydroxy-5-methyl-cis,cis-muconic semialdehyde (R05295, EC 1.13.11.2). Catalysed by catechol 2,3-dioxygenase: S58_40430.
- 2-Hydroxy-5-methyl-cis,cis-muconate <=> 2-Oxo-5-methyl-cis-muconate (R05389, EC 5.3.2.6). Catalysed by 4-oxalocrotonate tautomerase: S58_17450, S58_31320, S58_62100.
- trans-Cinnamate => cis-3-(3-Carboxyethenyl)-3,5-cyclohexadiene-1,2-diol. trans-Cinnamate + Oxygen + NADH + H+ <=> cis-3-(3-Carboxyethenyl)-3,5-cyclohexadiene-1,2-diol + NAD+ (R06783, EC 1.14.12.19). Catalysed by 3-phenylpropionate/trans-cinnamate dioxygenase ferredoxin reductase component: S58_51210.
- trans-3-Hydroxycinnamate => trans-2,3-Dihydroxycinnamate. trans-3-Hydroxycinnamate + Oxygen + NADH + H+ <=> trans-2,3-Dihydroxycinnamate + H2O + NAD+ (R06787, EC 1.14.13.127). Catalysed by 3-(3-hydroxy-phenyl)propionate hydroxylase: S58_05250, S58_25650, S58_62180, S58_64590.
- 4-Methylbenzyl alcohol => p-Tolualdehyde. 4-Methylbenzyl alcohol + NAD+ <=> p-Tolualdehyde + NADH + H+ (R05282, EC 1.1.1.90). Catalysed by aryl-alcohol dehydrogenase: S58_21380.
- 2-Methylbenzyl alcohol => 2-Methylbenzaldehyde. 2-Methylbenzyl alcohol + NAD+ <=> 2-Methylbenzaldehyde + NADH + H+ (R05348, EC 1.1.1.90). Catalysed by aryl-alcohol dehydrogenase: S58_21380.
- 3-Methylbenzyl alcohol => 3-Methylbenzaldehyde. 3-Methylbenzyl alcohol + NAD+ <=> 3-Methylbenzaldehyde + NADH + H+ (R05347, EC 1.1.1.90). Catalysed by aryl-alcohol dehydrogenase: S58_21380.
- Phthalate => cis-4,5-Dihydroxycyclohexa-1(6),2-diene-1,2-dicarboxylate. Phthalate + Oxygen + NADH + H+ <=> cis-4,5-Dihydroxycyclohexa-1(6),2-diene-1,2-dicarboxylate + NAD+ (R03630, EC 1.14.12.7). Catalysed by phthalate 4,5-dioxygenase: S58_21510.
- 4-Methylcatechol => 3-Methyl-cis,cis-hexadienedioate. 4-Methylcatechol + Oxygen <=> 3-Methyl-cis,cis-hexadienedioate (R05299, EC 1.13.11.1). Catalysed by catechol 1,2-dioxygenase: S58_71050.
- 3-Carboxy-cis,cis-muconate => 2-Carboxy-2,5-dihydro-5-oxofuran-2-acetate. 2-Carboxy-2,5-dihydro-5-oxofuran-2-acetate <=> 3-Carboxy-cis,cis-muconate (R03307, EC 5.5.1.2). Catalysed by 3-carboxy-cis,cis-muconate cycloisomerase: S58_55790.
- 2-Carboxy-2,5-dihydro-5-oxofuran-2-acetate => 2-Oxo-2,3-dihydrofuran-5-acetate. 2-Carboxy-2,5-dihydro-5-oxofuran-2-acetate <=> 2-Oxo-2,3-dihydrofuran-5-acetate + CO2 (R03470, EC 4.1.1.44). Catalysed by 4-carboxymuconolactone decarboxylase: S58_06270, S58_07540, S58_08080, S58_48360, S58_60480.
- 4-Hydroxybenzoate => 3,4-Dihydroxybenzoate. 4-Hydroxybenzoate + Oxygen + NADPH + H+ <=> 3,4-Dihydroxybenzoate + NADP+ + H2O (R01298, EC 1.14.13.2). Catalysed by p-hydroxybenzoate 3-monooxygenase: S58_52470.
- 4-Hydroxybenzoate => 4-Hydroxybenzoyl-CoA. ATP + 4-Hydroxybenzoate + CoA <=> AMP + Diphosphate + 4-Hydroxybenzoyl-CoA (R01300, EC 6.2.1.27). Catalysed by 4-hydroxybenzoate-CoA ligase: S58_06690.
- 2,3-Dihydroxytoluene => 2-Hydroxy-6-keto-2,4-heptadienoate. 2,3-Dihydroxytoluene + Oxygen <=> 2-Hydroxy-6-keto-2,4-heptadienoate (R04089, EC 1.13.11.2). Catalysed by catechol 2,3-dioxygenase: S58_40430.
- Toluene => 3-Cresol. Toluene + Oxygen + NADPH + H+ <=> 3-Cresol + NADP+ + H2O (R03562, EC 1.14.13.-). Catalysed by toluene monooxygenase system protein A: S58_10670; toluene monooxygenase system protein B: S58_10660; toluene monooxygenase system ferredoxin subunit: S58_10650, S58_37600; toluene monooxygenase system protein D: S58_10640; toluene monooxygenase system protein E: S58_10630; toluene monooxygenase electron transfer component: S58_10620.
- Toluene => 4-Cresol. Toluene + NADH + H+ + Oxygen <=> 4-Cresol + NAD+ + H2O (R05666, EC 1.14.13.236). Catalysed by toluene monooxygenase system protein A: S58_10670; toluene monooxygenase system protein B: S58_10660; toluene monooxygenase system ferredoxin subunit: S58_10650, S58_37600; toluene monooxygenase system protein D: S58_10640; toluene monooxygenase system protein E: S58_10630; toluene monooxygenase electron transfer component: S58_10620.
- 2-Hydroxy-5-carboxymethylmuconate semialdehyde => 5-Carboxymethyl-2-hydroxymuconate. 2-Hydroxy-5-carboxymethylmuconate semialdehyde + NADP+ + H2O <=> 5-Carboxymethyl-2-hydroxymuconate + NADPH + H+ (R04419, EC 1.1.1.312). Catalysed by 2-hydroxy-4-carboxymuconate semialdehyde hemiacetal dehydrogenase: S58_52560.
- Phenol => 4-Hydroxybenzoate. 4-Hydroxybenzoate <=> Phenol + CO2 (R01238, EC 4.1.1.61). Catalysed by flavin prenyltransferase: S58_68290.
- epsilon-Caprolactone => 6-Hydroxyhexanoic acid. epsilon-Caprolactone + H2O <=> 6-Hydroxyhexanoic acid (R03751, EC 3.1.1.17). Catalysed by gluconolactonase: S58_17890, S58_18530, S58_29060, S58_39140, S58_50310, S58_51280.
- 3-Vinylcatechol => 2-Hydroxy-6-oxoocta-2,4,7-trienoate. 3-Vinylcatechol + Oxygen <=> 2-Hydroxy-6-oxoocta-2,4,7-trienoate (R05404, EC 1.13.11.2). Catalysed by catechol 2,3-dioxygenase: S58_40430.
- 2,4-Dichlorophenoxyacetate => 2,4-Dichlorophenol. 2,4-Dichlorophenoxyacetate + 2-Oxoglutarate + Oxygen <=> 2,4-Dichlorophenol + Glyoxylate + Succinate + CO2 (R05419, EC 1.14.11.-). Catalysed by 2,4-dichlorophenoxyacetate dioxygenase: S58_11900.
- 2-Chloromaleylacetate => 2-Maleylacetate. 2-Chloromaleylacetate + NADH <=> 2-Maleylacetate + NAD+ + Cl- (R05355, EC 1.3.1.32). Catalysed by maleylacetate reductase: S58_16210.
- 4-Chlorophenoxyacetate => 4-Chlorophenol. 4-Chlorophenoxyacetate + 2-Oxoglutarate + Oxygen <=> 4-Chlorophenol + Glyoxylate + Succinate + CO2 (R05493, EC 1.14.11.-). Catalysed by 2,4-dichlorophenoxyacetate dioxygenase: S58_11900.
- 3-(3-Hydroxyphenyl)propanoic acid => 3-(2,3-Dihydroxyphenyl)propanoate. 3-(3-Hydroxyphenyl)propanoic acid + Oxygen + NADH + H+ <=> 3-(2,3-Dihydroxyphenyl)propanoate + H2O + NAD+ (R06786, EC 1.14.13.127). Catalysed by 3-(3-hydroxy-phenyl)propionate hydroxylase: S58_05250, S58_25650, S58_62180, S58_64590.
- Phenylpropanoate => cis-3-(Carboxy-ethyl)-3,5-cyclo-hexadiene-1,2-diol. Phenylpropanoate + Oxygen + NADH + H+ <=> cis-3-(Carboxy-ethyl)-3,5-cyclo-hexadiene-1,2-diol + NAD+ (R06782, EC 1.14.12.19). Catalysed by 3-phenylpropionate/trans-cinnamate dioxygenase ferredoxin reductase component: S58_51210.
- 1-Hydroxymethylnaphthalene => 1-Naphthaldehyde. 1-Hydroxymethylnaphthalene + NAD+ <=> 1-Naphthaldehyde + NADH + H+ (R06917, EC 1.1.1.1). Catalysed by S-(hydroxymethyl)glutathione dehydrogenase / alcohol dehydrogenase: S58_22220, S58_25150, S58_67030; alcohol dehydrogenase, propanol-preferring: S58_23950, S58_41710, S58_47430, S58_51550.
- (2-Naphthyl)methanol => 2-Naphthaldehyde. (2-Naphthyl)methanol + NAD+ <=> 2-Naphthaldehyde + NADH + H+ (R06927, EC 1.1.1.1). Catalysed by S-(hydroxymethyl)glutathione dehydrogenase / alcohol dehydrogenase: S58_22220, S58_25150, S58_67030; alcohol dehydrogenase, propanol-preferring: S58_23950, S58_41710, S58_47430, S58_51550.
- 2-Bromomaleylacetate => 2-Maleylacetate. 2-Bromomaleylacetate + NADH + H+ <=> 2-Maleylacetate + NAD+ + Bromide (R07781, EC 1.3.1.32). Catalysed by maleylacetate reductase: S58_16210.
